A KEGG organism pathway
Organism: Sphingopyxis alaskensis (Prokaryotes > Bacteria > Alphaproteobacteria > Sphingopyxis) (part 1 of 2)
Genes are placed on KEGG's reference pathway by orthology. The organism may not use every step.

Reaction sequence 1:
1) L-Aspartate <=> 4-Phospho-L-aspartate. ATP + L-Aspartate <=> ADP + 4-Phospho-L-aspartate (R00480, EC 2.7.2.4). Catalysed by aspartate kinase: Sala_2144, Sala_2953.
2) 4-Phospho-L-aspartate <=> L-Aspartate 4-semialdehyde. L-Aspartate 4-semialdehyde + Orthophosphate + NADP+ <=> 4-Phospho-L-aspartate + NADPH + H+ (R02291, EC 1.2.1.11). Catalysed by aspartate-semialdehyde dehydrogenase: Sala_2718.
3) L-Aspartate 4-semialdehyde <=> L-2,4-Diaminobutanoate. L-Glutamate + L-Aspartate 4-semialdehyde <=> 2-Oxoglutarate + L-2,4-Diaminobutanoate (R06977, EC 2.6.1.76). Catalysed by diaminobutyrate-2-oxoglutarate transaminase: Sala_2950.
4) L-2,4-Diaminobutanoate <=> N(gamma)-Acetyldiaminobutyrate. L-2,4-Diaminobutanoate + Acetyl-CoA <=> N(gamma)-Acetyldiaminobutyrate + CoA (R06978, EC 2.3.1.178). Catalysed by L-2,4-diaminobutyric acid acetyltransferase: Sala_2949.
5) N(gamma)-Acetyldiaminobutyrate <=> Ectoine. N(gamma)-Acetyldiaminobutyrate <=> H2O + Ectoine (R06979, EC 4.2.1.108). Catalysed by L-ectoine synthase: Sala_2951.

Reaction sequence 2:
1) D-Fructose 6-phosphate + D-Glyceraldehyde 3-phosphate <=> D-Erythrose 4-phosphate + D-Xylulose 5-phosphate (R01067, EC 2.2.1.1). Catalysed by transketolase: Sala_1320.
2) D-Erythrose 4-phosphate + D-Fructose 6-phosphate <=> Sedoheptulose 7-phosphate + D-Glyceraldehyde 3-phosphate. Sedoheptulose 7-phosphate + D-Glyceraldehyde 3-phosphate <=> D-Erythrose 4-phosphate + D-Fructose 6-phosphate (R08575, EC 2.2.1.2). Catalysed by transaldolase: Sala_1807.
3) Sedoheptulose 7-phosphate + D-Glyceraldehyde 3-phosphate <=> D-Ribose 5-phosphate + D-Xylulose 5-phosphate (R01641, EC 2.2.1.1). Catalysed by transketolase: Sala_1320.
4) D-Xylulose 5-phosphate <=> D-Ribulose 5-phosphate. D-Ribulose 5-phosphate <=> D-Xylulose 5-phosphate (R01529, EC 5.1.3.1). Catalysed by ribulose-phosphate 3-epimerase: Sala_3128.
5) D-Ribulose 5-phosphate <=> D-Ribose 5-phosphate. D-Ribose 5-phosphate <=> D-Ribulose 5-phosphate (R01056, EC 5.3.1.6). Catalysed by ribose 5-phosphate isomerase A: Sala_0089; ribose 5-phosphate isomerase B: Sala_0792.

Reaction sequence 3:
1) Nitrate <=> Nitrite. Nitrite + Acceptor + H2O <=> Nitrate + Reduced acceptor (R00798, EC 1.7.99.-). Catalysed by assimilatory nitrate reductase catalytic subunit: Sala_1268.
2) Nitrite <=> Ammonia. Ammonia + 3 NAD+ + 2 H2O <=> Nitrite + 3 NADH + 3 H+ (R00787, EC 1.7.1.4). Catalysed by nitrite reductase [NAD(P)H] small subunit: Sala_1267; nitrite reductase [NAD(P)H] large subunit: Sala_1266. Alternatively: Ammonia + 3 NADP+ + 2 H2O <=> Nitrite + 3 NADPH + 3 H+ (R00789, EC 1.7.1.4). Catalysed by nitrite reductase [NAD(P)H] small subunit: Sala_1267; nitrite reductase [NAD(P)H] large subunit: Sala_1266.

Reaction sequence 4:
1) Phosphoenolpyruvate + CO2 <=> Oxaloacetate. Orthophosphate + Oxaloacetate <=> H2O + Phosphoenolpyruvate + CO2 (R00345, EC 4.1.1.31). Catalysed by phosphoenolpyruvate carboxylase: Sala_3081.
2) Oxaloacetate <=> (S)-Malate. (S)-Malate + NAD+ <=> Oxaloacetate + NADH + H+ (R00342, EC 1.1.1.37). Catalysed by malate dehydrogenase: Sala_2230.

Reaction sequence 5:
1) (S)-Malate <=> Pyruvate + CO2. (S)-Malate + NADP+ <=> Pyruvate + CO2 + NADPH + H+ (R00216, EC 1.1.1.40). Catalysed by malate dehydrogenase (oxaloacetate-decarboxylating)(NADP+): Sala_2792.
2) Pyruvate <=> Phosphoenolpyruvate. ATP + Pyruvate + Orthophosphate <=> AMP + Phosphoenolpyruvate + Diphosphate (R00206, EC 2.7.9.1). Catalysed by pyruvate, orthophosphate dikinase: Sala_1610.

Reaction sequence 6 (genes listed for only part of it):
1) CO2 + D-Ribulose 1,5-bisphosphate <=> 3-Phospho-D-glycerate. Reaction R00024. No gene is listed for this step.
2) 3-Phospho-D-glycerate <=> 3-Phospho-D-glyceroyl phosphate. ATP + 3-Phospho-D-glycerate <=> ADP + 3-Phospho-D-glyceroyl phosphate (R01512, EC 2.7.2.3). Catalysed by phosphoglycerate kinase: Sala_1318.
3) 3-Phospho-D-glyceroyl phosphate <=> D-Glyceraldehyde 3-phosphate. D-Glyceraldehyde 3-phosphate + Orthophosphate + NAD+ <=> 3-Phospho-D-glyceroyl phosphate + NADH + H+ (R01061, EC 1.2.1.12). Catalysed by glyceraldehyde 3-phosphate dehydrogenase (phosphorylating): Sala_1319.
4) D-Glyceraldehyde 3-phosphate <=> Glycerone phosphate (R01015, EC 5.3.1.1). Catalysed by triosephosphate isomerase (TIM): Sala_1172.
5) D-Glyceraldehyde 3-phosphate + Glycerone phosphate <=> D-Fructose 1,6-bisphosphate. D-Fructose 1,6-bisphosphate <=> Glycerone phosphate + D-Glyceraldehyde 3-phosphate (R01068, EC 4.1.2.13). Catalysed by fructose-bisphosphate aldolase, class I: Sala_1317.
6) D-Fructose 1,6-bisphosphate <=> D-Fructose 6-phosphate. D-Fructose 1,6-bisphosphate + H2O <=> D-Fructose 6-phosphate + Orthophosphate (R00762, EC 3.1.3.11). Catalysed by fructose-1,6-bisphosphatase II / sedoheptulose-1,7-bisphosphatase: Sala_2107.
7) D-Fructose 6-phosphate + D-Glyceraldehyde 3-phosphate <=> D-Erythrose 4-phosphate + D-Xylulose 5-phosphate. Reaction R01067 (Sala_1320), as in step 1 of reaction sequence 2.
8) D-Erythrose 4-phosphate + Glycerone phosphate <=> Sedoheptulose 1,7-bisphosphate. Sedoheptulose 1,7-bisphosphate <=> Glycerone phosphate + D-Erythrose 4-phosphate (R01829, EC 4.1.2.13). Catalysed by fructose-bisphosphate aldolase, class I: Sala_1317.
9) From the product of step 7: D-Erythrose 4-phosphate + D-Fructose 6-phosphate <=> Sedoheptulose 7-phosphate + D-Glyceraldehyde 3-phosphate. Reaction R08575 (Sala_1807), as in step 2 of reaction sequence 2.
10) From the product of step 8: Sedoheptulose 1,7-bisphosphate <=> Sedoheptulose 7-phosphate. Sedoheptulose 1,7-bisphosphate + H2O <=> Sedoheptulose 7-phosphate + Orthophosphate (R01845, EC 3.1.3.11, 3.1.3.37). Catalysed by fructose-1,6-bisphosphatase II / sedoheptulose-1,7-bisphosphatase: Sala_2107.
11) Sedoheptulose 7-phosphate + D-Glyceraldehyde 3-phosphate <=> D-Ribose 5-phosphate + D-Xylulose 5-phosphate. Reaction R01641 (Sala_1320), as in step 3 of reaction sequence 2.
12) D-Ribose 5-phosphate <=> D-Ribulose 5-phosphate. Reaction R01056 (Sala_0089, Sala_0792), as in step 5 of reaction sequence 2.
13) From the product of step 11: D-Xylulose 5-phosphate <=> D-Ribulose 5-phosphate. Reaction R01529 (Sala_3128), as in step 4 of reaction sequence 2.
14) D-Ribulose 5-phosphate <=> D-Ribulose 1,5-bisphosphate. Reaction R01523. No gene is listed for this step.

Reaction sequence 7 (genes listed for only part of it):
1) beta-D-Glucose 6-phosphate <=> D-Glucono-1,5-lactone 6-phosphate. beta-D-Glucose 6-phosphate + NADP+ <=> D-Glucono-1,5-lactone 6-phosphate + NADPH + H+ (R02736, EC 1.1.1.363, 1.1.1.49). Catalysed by glucose-6-phosphate 1-dehydrogenase: Sala_0190. Alternatively: beta-D-Glucose 6-phosphate + NAD+ <=> D-Glucono-1,5-lactone 6-phosphate + NADH + H+ (R10907, EC 1.1.1.363). Catalysed by glucose-6-phosphate 1-dehydrogenase: Sala_0190.
2) D-Glucono-1,5-lactone 6-phosphate <=> 6-Phospho-D-gluconate. Reaction R02035. No gene is listed for this step.
3) 6-Phospho-D-gluconate <=> D-Ribulose 5-phosphate. 6-Phospho-D-gluconate + NADP+ <=> D-Ribulose 5-phosphate + CO2 + NADPH + H+ (R01528, EC 1.1.1.44). Catalysed by 6-phosphogluconate dehydrogenase: Sala_0114. Alternatively: 6-Phospho-D-gluconate + NAD+ <=> D-Ribulose 5-phosphate + CO2 + NADH + H+ (R10221, EC 1.1.1.343). Catalysed by 6-phosphogluconate dehydrogenase: Sala_0114.
4) D-Ribulose 5-phosphate <=> D-Xylulose 5-phosphate. Reaction R01529 (Sala_3128), as in step 4 of reaction sequence 2.
5) From the product of step 3: D-Ribulose 5-phosphate <=> D-Ribose 5-phosphate. Reaction R01056 (Sala_0089, Sala_0792), as in step 5 of reaction sequence 2.
6) D-Ribose 5-phosphate + D-Xylulose 5-phosphate <=> Sedoheptulose 7-phosphate + D-Glyceraldehyde 3-phosphate. Reaction R01641 (Sala_1320), as in step 3 of reaction sequence 2.
7) Sedoheptulose 7-phosphate + D-Glyceraldehyde 3-phosphate <=> D-Erythrose 4-phosphate + D-Fructose 6-phosphate. Reaction R08575 (Sala_1807), as in step 2 of reaction sequence 2.
8) D-Erythrose 4-phosphate + D-Xylulose 5-phosphate <=> D-Fructose 6-phosphate + D-Glyceraldehyde 3-phosphate. Reaction R01067 (Sala_1320), as in step 1 of reaction sequence 2.
9) D-Fructose 6-phosphate <=> alpha-D-Glucose 6-phosphate. alpha-D-Glucose 6-phosphate <=> D-Fructose 6-phosphate (R13199, EC 5.3.1.9). Catalysed by glucose-6-phosphate isomerase: Sala_1215.
10) alpha-D-Glucose 6-phosphate <=> beta-D-Glucose 6-phosphate (R02739, EC 5.3.1.9). Catalysed by glucose-6-phosphate isomerase: Sala_1215.

Reaction sequence 8 (genes listed for only part of it):
1) Acetyl-CoA <=> Pyruvate. 2 Reduced ferredoxin + Acetyl-CoA + CO2 + 2 H+ <=> 2 Oxidized ferredoxin + Pyruvate + CoA (R01196, EC 1.2.7.11). Catalysed by 2-oxoglutarate/2-oxoacid ferredoxin oxidoreductase subunit alpha: Sala_1548; 2-oxoglutarate/2-oxoacid ferredoxin oxidoreductase subunit beta: Sala_1547.
2) Pyruvate <=> Phosphoenolpyruvate. Reaction R00206 (Sala_1610), as in step 2 of reaction sequence 5.
3) Phosphoenolpyruvate <=> Oxaloacetate. Reaction R00345 (Sala_3081), as in step 1 of reaction sequence 4.
4) Oxaloacetate <=> (S)-Malate. Reaction R00342 (Sala_2230), as in step 2 of reaction sequence 4.
5) (S)-Malate <=> Fumarate. (S)-Malate <=> Fumarate + H2O (R01082, EC 4.2.1.2). Catalysed by fumarate hydratase, class I: Sala_0374; fumarate hydratase, class II: Sala_3152.
6) Fumarate <=> Succinate. Quinone + Succinate <=> Hydroquinone + Fumarate (R02164, EC 1.3.5.1). Catalysed by succinate dehydrogenase flavoprotein subunit: Sala_3032; succinate dehydrogenase iron-sulfur subunit: Sala_2234; succinate dehydrogenase cytochrome b subunit: Sala_3030; succinate dehydrogenase membrane anchor subunit: Sala_3031.
7) Succinate <=> Succinyl-CoA. ATP + Succinate + CoA <=> ADP + Orthophosphate + Succinyl-CoA (R00405, EC 6.2.1.5). Catalysed by succinyl-CoA synthetase alpha subunit: Sala_2229; succinyl-CoA synthetase beta subunit: Sala_0176.
8) Succinyl-CoA <=> 2-Oxoglutarate. 2 Reduced ferredoxin + Succinyl-CoA + CO2 + 2 H+ <=> 2 Oxidized ferredoxin + 2-Oxoglutarate + CoA (R01197, EC 1.2.7.11, 1.2.7.3). Catalysed by 2-oxoglutarate/2-oxoacid ferredoxin oxidoreductase subunit alpha: Sala_1548; 2-oxoglutarate/2-oxoacid ferredoxin oxidoreductase subunit beta: Sala_1547.
9) 2-Oxoglutarate <=> Isocitrate. Isocitrate + NADP+ <=> 2-Oxoglutarate + CO2 + NADPH + H+ (R00267, EC 1.1.1.42). Catalysed by isocitrate dehydrogenase: Sala_1964.
10) Isocitrate <=> cis-Aconitate. Isocitrate <=> cis-Aconitate + H2O (R01900, EC 4.2.1.3). Catalysed by aconitate hydratase: Sala_2096.
11) cis-Aconitate <=> Citrate. Citrate <=> cis-Aconitate + H2O (R01325, EC 4.2.1.3). Catalysed by aconitate hydratase: Sala_2096.
12) Citrate <=> (3S)-Citryl-CoA. Reaction R01322. No gene is listed for this step.
13) (3S)-Citryl-CoA <=> Oxaloacetate + Acetyl-CoA. Reaction R00354. No gene is listed for this step.

Reaction sequence 9:
1) Sulfate <=> Adenylyl sulfate. ATP + Sulfate <=> Diphosphate + Adenylyl sulfate (R00529, EC 2.7.7.4). Catalysed by bifunctional enzyme CysN/CysC: Sala_1526; sulfate adenylyltransferase subunit 2: Sala_1527.
2) Adenylyl sulfate <=> 3'-Phosphoadenylyl sulfate. ATP + Adenylyl sulfate <=> ADP + 3'-Phosphoadenylyl sulfate (R00509, EC 2.7.1.25). Catalysed by bifunctional enzyme CysN/CysC: Sala_1526.
3) 3'-Phosphoadenylyl sulfate <=> Sulfite. Thioredoxin + 3'-Phosphoadenylyl sulfate <=> Thioredoxin disulfide + Sulfite + Adenosine 3',5'-bisphosphate (R02021, EC 1.8.4.8). Catalysed by phosphoadenosine phosphosulfate reductase: Sala_0768.
4) Sulfite <=> Hydrogen sulfide. Hydrogen sulfide + 3 NADP+ + 3 H2O <=> Sulfite + 3 NADPH + 3 H+ (R00858, EC 1.8.1.2). Catalysed by sulfite reductase (NADPH) hemoprotein beta-component: Sala_0770.

Reaction sequence 10 (genes listed for only part of it):
1) D-Galacturonate <=> D-Tagaturonate (R01983, EC 5.3.1.12). Catalysed by glucuronate isomerase: Sala_3046.
2) D-Tagaturonate <=> D-Altronate. Reaction R02555. No gene is listed for this step.
3) D-Altronate <=> 2-Dehydro-3-deoxy-D-gluconate. D-Altronate <=> 2-Dehydro-3-deoxy-D-gluconate + H2O (R01540, EC 4.2.1.7). Catalysed by altronate hydrolase: Sala_3043.
4) 2-Dehydro-3-deoxy-D-gluconate <=> 2-Dehydro-3-deoxy-6-phospho-D-gluconate. ATP + 2-Dehydro-3-deoxy-D-gluconate <=> ADP + 2-Dehydro-3-deoxy-6-phospho-D-gluconate (R01541, EC 2.7.1.45). Catalysed by 2-dehydro-3-deoxygluconokinase: Sala_3036.
5) 2-Dehydro-3-deoxy-6-phospho-D-gluconate <=> Pyruvate + D-Glyceraldehyde 3-phosphate. 2-Dehydro-3-deoxy-6-phospho-D-gluconate <=> D-Glyceraldehyde 3-phosphate + Pyruvate (R05605, EC 4.1.2.14). Catalysed by 2-dehydro-3-deoxyphosphogluconate aldolase / (4S)-4-hydroxy-2-oxoglutarate aldolase: Sala_0192.

Further reactions:
- Acetyl-CoA <=> Malonyl-CoA. ATP + Acetyl-CoA + HCO3- <=> ADP + Orthophosphate + Malonyl-CoA (R00742, EC 6.4.1.2). Catalysed by acetyl-CoA carboxylase, biotin carboxylase subunit: Sala_1439; acetyl-CoA carboxylase carboxyl transferase subunit alpha: Sala_1796; acetyl-CoA carboxylase carboxyl transferase subunit beta: Sala_1062; acetyl-CoA carboxylase biotin carboxyl carrier protein: Sala_1438.
- 3-Hydroxypropionyl-CoA <=> Propenoyl-CoA. 3-Hydroxypropionyl-CoA <=> Propenoyl-CoA + H2O (R03045, EC 4.2.1.17). Catalysed by enoyl-CoA hydratase: Sala_3055.
- Propanoyl-CoA <=> (S)-Methylmalonyl-CoA. ATP + Propanoyl-CoA + HCO3- <=> ADP + Orthophosphate + (S)-Methylmalonyl-CoA (R01859, EC 6.4.1.3). Catalysed by propionyl-CoA carboxylase alpha subunit: Sala_1223.
- (S)-Methylmalonyl-CoA <=> (R)-Methylmalonyl-CoA. (R)-Methylmalonyl-CoA <=> (S)-Methylmalonyl-CoA (R02765, EC 5.1.99.1). Catalysed by methylmalonyl-CoA/ethylmalonyl-CoA epimerase: Sala_1220.
- (R)-Methylmalonyl-CoA <=> Succinyl-CoA (R00833, EC 5.4.99.2). Catalysed by methylmalonyl-CoA mutase: Sala_1221.
- 2-Methylfumaryl-CoA <=> 3-Methylfumaryl-CoA (R09283, EC 5.4.1.3). Catalysed by 2-methylfumaryl-CoA isomerase: Sala_2895.
- 3-Methylfumaryl-CoA <=> (3S)-Citramalyl-CoA. 3-Methylfumaryl-CoA + H2O <=> (3S)-Citramalyl-CoA (R09282, EC 4.2.1.153). Catalysed by 3-methylfumaryl-CoA hydratase: Sala_1693.
- Crotonoyl-CoA <=> (S)-3-Hydroxybutanoyl-CoA. (S)-3-Hydroxybutanoyl-CoA <=> Crotonoyl-CoA + H2O (R03026, EC 4.2.1.17). Catalysed by enoyl-CoA hydratase: Sala_3055.
- (S)-3-Hydroxybutanoyl-CoA <=> Acetoacetyl-CoA. (S)-3-Hydroxybutanoyl-CoA + NAD+ <=> Acetoacetyl-CoA + NADH + H+ (R01975, EC 1.1.1.35). Catalysed by 3-hydroxyacyl-CoA dehydrogenase: Sala_3068.
- Acetoacetyl-CoA <=> Acetyl-CoA. 2 Acetyl-CoA <=> CoA + Acetoacetyl-CoA (R00238, EC 2.3.1.9). Catalysed by acetyl-CoA C-acetyltransferase: Sala_0110, Sala_0781, Sala_1005, Sala_1006, Sala_1244, Sala_1637, Sala_1809, Sala_2162, Sala_2896, Sala_3158.
- 2-Hydroxymuconate <=> gamma-Oxalocrotonate (R03966, EC 5.3.2.6). Catalysed by 4-oxalocrotonate tautomerase: Sala_2346, Sala_2693.
- 2-Hydroxy-2,4-pentadienoate <=> 4-Hydroxy-2-oxopentanoate. 2-Hydroxy-2,4-pentadienoate + H2O <=> 4-Hydroxy-2-oxopentanoate (R02601, EC 4.2.1.80). Catalysed by 2-keto-4-pentenoate hydratase: Sala_3044.
- 2-Hydroxy-5-methyl-cis,cis-muconate <=> 2-Oxo-5-methyl-cis-muconate (R05389, EC 5.3.2.6). Catalysed by 4-oxalocrotonate tautomerase: Sala_2346, Sala_2693.
- Acetoacetyl-CoA <=> (R)-3-Hydroxybutanoyl-CoA. (R)-3-Hydroxybutanoyl-CoA + NADP+ <=> Acetoacetyl-CoA + NADPH + H+ (R01977, EC 1.1.1.36). Catalysed by acetoacetyl-CoA reductase: Sala_2255.
- (2S)-Ethylmalonyl-CoA <=> (2R)-Ethylmalonyl-CoA (R09979, EC 5.1.99.1). Catalysed by methylmalonyl-CoA/ethylmalonyl-CoA epimerase: Sala_1220.
- (2S)-Methylsuccinyl-CoA <=> 2-Methylfumaryl-CoA. (2S)-Methylsuccinyl-CoA + Electron-transferring flavoprotein <=> 2-Methylfumaryl-CoA + Reduced electron-transferring flavoprotein (R09293, EC 1.3.8.12). Catalysed by (2S)-methylsuccinyl-CoA dehydrogenase: Sala_2897.
- Oxaloacetate + Acetyl-CoA <=> Citrate. Citrate + CoA <=> Acetyl-CoA + H2O + Oxaloacetate (R00351, EC 2.3.3.1). Catalysed by citrate synthase: Sala_0829.
- Isocitrate <=> Oxalosuccinate. Isocitrate + NADP+ <=> Oxalosuccinate + NADPH + H+ (R01899, EC 1.1.1.42). Catalysed by isocitrate dehydrogenase: Sala_1964.
- Oxalosuccinate <=> 2-Oxoglutarate. Oxalosuccinate <=> 2-Oxoglutarate + CO2 (R00268, EC 1.1.1.42). Catalysed by isocitrate dehydrogenase: Sala_1964.
- 2-Oxoglutarate <=> L-Glutamate. L-Glutamate + NADP+ + H2O <=> 2-Oxoglutarate + Ammonia + NADPH + H+ (R00248, EC 1.4.1.13, 1.4.1.4). Catalysed by glutamate dehydrogenase (NADP+): Sala_2771; glutamate synthase (NADPH) large chain: Sala_2140; glutamate synthase (NADPH) small chain: Sala_2138.
- 5-Oxopentanoate <=> Glutarate. 5-Oxopentanoate + NAD+ + H2O <=> Glutarate + NADH + H+ (R02401, EC 1.2.1.20). Catalysed by succinate-semialdehyde dehydrogenase / glutarate-semialdehyde dehydrogenase: Sala_2116.
- Glutarate <=> Glutaryl-CoA. Glutarate + Succinyl-CoA <=> Glutaryl-CoA + Succinate (R13035, EC 2.8.3.-). Catalysed by glutaryl-CoA transferase: Sala_2880.
- Glutaryl-CoA <=> Crotonoyl-CoA. Glutaryl-CoA + Electron-transferring flavoprotein <=> Crotonoyl-CoA + Reduced electron-transferring flavoprotein + CO2 (R02488, EC 1.3.8.6). Catalysed by glutaryl-CoA dehydrogenase: Sala_2879.
- L-2-Aminoadipate 6-semialdehyde <=> L-2-Aminoadipate (R13037). Catalysed by L-aminoadipate-semialdehyde dehydrogenase: Sala_1810.
- Glycine <=> L-Serine. 5,10-Methylenetetrahydrofolate + Glycine + H2O <=> Tetrahydrofolate + L-Serine (R00945, EC 2.1.2.1). Catalysed by glycine hydroxymethyltransferase: Sala_0791.
- Hydroxypyruvate <=> D-Glycerate. D-Glycerate + NAD+ <=> Hydroxypyruvate + NADH + H+ (R01388, EC 1.1.1.26). Catalysed by glyoxylate reductase: Sala_0778.
- 2-Phospho-D-glycerate <=> Phosphoenolpyruvate. 2-Phospho-D-glycerate <=> Phosphoenolpyruvate + H2O (R00658, EC 4.2.1.11). Catalysed by enolase 1/2/3: Sala_0523.
- trans-Cinnamate <=> cis-3-(3-Carboxyethenyl)-3,5-cyclohexadiene-1,2-diol. trans-Cinnamate + Oxygen + NADH + H+ <=> cis-3-(3-Carboxyethenyl)-3,5-cyclohexadiene-1,2-diol + NAD+ (R06783, EC 1.14.12.19). Catalysed by 3-phenylpropionate/trans-cinnamate dioxygenase ferredoxin reductase component: Sala_1971.
- 2-(1,2-Epoxy-1,2-dihydrophenyl)acetyl-CoA <=> 2-Oxepin-2(3H)-ylideneacetyl-CoA (R09837, EC 5.3.3.18). Catalysed by 2-(1,2-epoxy-1,2-dihydrophenyl)acetyl-CoA isomerase: Sala_0852, Sala_1487.
- 3-Oxo-5,6-dehydrosuberyl-CoA <=> 5-Carboxy-2-pentenoyl-CoA. 3-Oxo-5,6-dehydrosuberyl-CoA + CoA <=> 5-Carboxy-2-pentenoyl-CoA + Acetyl-CoA (R09839, EC 2.3.1.223). Catalysed by 2-(1,2-epoxy-1,2-dihydrophenyl)acetyl-CoA isomerase: Sala_0852, Sala_1487.
- 5-Carboxy-2-pentenoyl-CoA <=> (3S)-3-Hydroxyadipyl-CoA. 5-Carboxy-2-pentenoyl-CoA + H2O <=> (3S)-3-Hydroxyadipyl-CoA (R06942, EC 4.2.1.17). Catalysed by enoyl-CoA hydratase: Sala_3055.
- (3S)-3-Hydroxyadipyl-CoA <=> 3-Oxoadipyl-CoA. (3S)-3-Hydroxyadipyl-CoA + NAD+ <=> 3-Oxoadipyl-CoA + NADH + H+ (R06941, EC 1.1.1.157). Catalysed by 3-hydroxybutyryl-CoA dehydrogenase: Sala_3089.
- Acetate <=> Acetyl-CoA. ATP + Acetate + CoA <=> AMP + Diphosphate + Acetyl-CoA (R00235, EC 6.2.1.1). Catalysed by acetyl-CoA synthetase: Sala_1811.
- 10-Formyltetrahydrofolate <=> 5,10-Methenyltetrahydrofolate. 5,10-Methenyltetrahydrofolate + H2O <=> 10-Formyltetrahydrofolate + H+ (R01655, EC 3.5.4.9). Catalysed by methylenetetrahydrofolate dehydrogenase (NADP+) / methenyltetrahydrofolate cyclohydrolase: Sala_3097.
- 5,10-Methenyltetrahydrofolate <=> 5,10-Methylenetetrahydrofolate. 5,10-Methylenetetrahydrofolate + NADP+ <=> 5,10-Methenyltetrahydrofolate + NADPH (R01220, EC 1.5.1.5). Catalysed by methylenetetrahydrofolate dehydrogenase (NADP+) / methenyltetrahydrofolate cyclohydrolase: Sala_3097.
- 5,10-Methylenetetrahydrofolate <=> 5-Methyltetrahydrofolate. 5-Methyltetrahydrofolate + NAD+ <=> 5,10-Methylenetetrahydrofolate + NADH + H+ (R07168, EC 1.5.1.54). Catalysed by methylenetetrahydrofolate reductase (NADH): Sala_0035.
- Maleic acid <=> Fumarate (R01087, EC 5.2.1.1). Catalysed by maleate isomerase: Sala_1385.
- (2R)-3-Sulfolactate <=> 3-Sulfopyruvate. (2R)-3-Sulfolactate + NAD+ <=> 3-Sulfopyruvate + NADH + H+ (R07136, EC 1.1.1.37). Catalysed by malate dehydrogenase: Sala_2230.
- D-Galactonate <=> 2-Dehydro-3-deoxy-D-galactonate. D-Galactonate <=> 2-Dehydro-3-deoxy-D-galactonate + H2O (R03033, EC 4.2.1.6). Catalysed by galactonate dehydratase: Sala_0742.
- 3-Oxopropanoate <=> Acetyl-CoA. 3-Oxopropanoate + CoA + NAD+ <=> Acetyl-CoA + CO2 + NADH + H+ (R00705, EC 1.2.1.18, 1.2.1.27). Catalysed by malonate-semialdehyde dehydrogenase (acetylating) / methylmalonate-semialdehyde dehydrogenase: Sala_3049.
- 3-Oxopropanoate <=> Acetyl-CoA. 3-Oxopropanoate + CoA + NADP+ <=> Acetyl-CoA + CO2 + NADPH + H+ (R00706, EC 1.2.1.18). Catalysed by malonate-semialdehyde dehydrogenase (acetylating) / methylmalonate-semialdehyde dehydrogenase: Sala_3049.
- 6-Phospho-D-gluconate <=> 2-Dehydro-3-deoxy-6-phospho-D-gluconate. 6-Phospho-D-gluconate <=> 2-Dehydro-3-deoxy-6-phospho-D-gluconate + H2O (R02036, EC 4.2.1.12). Catalysed by phosphogluconate dehydratase: Sala_0191.
- Oxaloacetate <=> Phosphoenolpyruvate. ATP + Oxaloacetate <=> ADP + Phosphoenolpyruvate + CO2 (R00341, EC 4.1.1.49). Catalysed by phosphoenolpyruvate carboxykinase (ATP): Sala_2046.
- 3-(Methylthio)propanoyl-CoA <=> 3-(Methylthio)acryloyl-CoA. 3-(Methylthio)propanoyl-CoA + Acceptor <=> 3-(Methylthio)acryloyl-CoA + Reduced acceptor (R11130, EC 1.3.99.41). Catalysed by 3-(methylsulfanyl)propanoyl-CoA dehydrogenase: Sala_1537, Sala_1770.
- (Z)-But-2-ene-1,2,3-tricarboxylate <=> (2S,3R)-3-Hydroxybutane-1,2,3-tricarboxylate. (2S,3R)-3-Hydroxybutane-1,2,3-tricarboxylate <=> (Z)-But-2-ene-1,2,3-tricarboxylate + H2O (R04425, EC 4.2.1.99). Catalysed by aconitate hydratase A / 2-methylisocitrate dehydratase: Sala_2096.
- Acetaldehyde <=> Acetate. Acetaldehyde + NAD+ + H2O <=> Acetate + NADH + H+ (R00710, EC 1.2.1.3). Catalysed by aldehyde dehydrogenase (NAD+): Sala_0154, Sala_0902.
- Acetaldehyde <=> Acetate. Acetaldehyde + NADP+ + H2O <=> Acetate + NADPH + H+ (R00711, EC 1.2.1.-). Catalysed by aldehyde dehydrogenase: Sala_2454.
- Glycolate <=> Glyoxylate. Glycolate + NAD+ <=> Glyoxylate + NADH + H+ (R00717, EC 1.1.1.26). Catalysed by glyoxylate reductase: Sala_0778.

This pathway is Microbial metabolism in diverse environments - Sphingopyxis alaskensis.
KEGG pathway sal01120
Class: Pathway map
